Microbial metabolism in diverse environments - Cervus canadensis (wapiti) (part 1 of 2)
KEGG pathway ccad01120
Organism: Cervus canadensis (wapiti) (Eukaryotes > Animals > Mammals > Artiodactyla)
Projected from a reference pathway through KEGG orthologs, so not all of it need apply to this organism.
Class: Pathway map

Pentose phosphate pathway (Pentose phosphate cycle) (module M00004, complete in this genome):
1. beta-D-Glucose 6-phosphate <=> D-Glucono-1,5-lactone 6-phosphate. beta-D-Glucose 6-phosphate + NADP+ <=> D-Glucono-1,5-lactone 6-phosphate + NADPH + H+ (R02736, EC 1.1.1.363, 1.1.1.49). Catalysed by glucose-6-phosphate 1-dehydrogenase: G6PD (122434539). Alternatively: beta-D-Glucose 6-phosphate + NAD+ <=> D-Glucono-1,5-lactone 6-phosphate + NADH + H+ (R10907, EC 1.1.1.363). Catalysed by glucose-6-phosphate 1-dehydrogenase: G6PD.
2. D-Glucono-1,5-lactone 6-phosphate <=> 6-Phospho-D-gluconate. D-Glucono-1,5-lactone 6-phosphate + H2O <=> 6-Phospho-D-gluconate (R02035, EC 3.1.1.31). Catalysed by 6-phosphogluconolactonase: PGLS (122440716).
3. 6-Phospho-D-gluconate <=> D-Ribulose 5-phosphate. 6-Phospho-D-gluconate + NADP+ <=> D-Ribulose 5-phosphate + CO2 + NADPH + H+ (R01528, EC 1.1.1.44). Catalysed by 6-phosphogluconate dehydrogenase: PGD (122451830). Alternatively: 6-Phospho-D-gluconate + NAD+ <=> D-Ribulose 5-phosphate + CO2 + NADH + H+ (R10221, EC 1.1.1.343). Catalysed by 6-phosphogluconate dehydrogenase: PGD.
4. D-Ribulose 5-phosphate <=> D-Xylulose 5-phosphate (R01529, EC 5.1.3.1). Catalysed by ribulose-phosphate 3-epimerase: RPE (122426814).
5. From the product of step 3: D-Ribulose 5-phosphate <=> D-Ribose 5-phosphate. D-Ribose 5-phosphate <=> D-Ribulose 5-phosphate (R01056, EC 5.3.1.6). Catalysed by ribose 5-phosphate isomerase A: RPIA (122441771).
6. D-Ribose 5-phosphate + D-Xylulose 5-phosphate <=> Sedoheptulose 7-phosphate + D-Glyceraldehyde 3-phosphate. Sedoheptulose 7-phosphate + D-Glyceraldehyde 3-phosphate <=> D-Ribose 5-phosphate + D-Xylulose 5-phosphate (R01641, EC 2.2.1.1). Catalysed by transketolase: TKTL2 (122422378), TKT (122424643), TKTL1 (122434835).
7. Sedoheptulose 7-phosphate + D-Glyceraldehyde 3-phosphate <=> D-Erythrose 4-phosphate + D-Fructose 6-phosphate (R08575, EC 2.2.1.2). Catalysed by transaldolase: TALDO1 (122430877).
8. D-Erythrose 4-phosphate + D-Xylulose 5-phosphate <=> D-Fructose 6-phosphate + D-Glyceraldehyde 3-phosphate. D-Fructose 6-phosphate + D-Glyceraldehyde 3-phosphate <=> D-Erythrose 4-phosphate + D-Xylulose 5-phosphate (R01067, EC 2.2.1.1). Catalysed by transketolase: TKTL2, TKT, TKTL1.
9. D-Fructose 6-phosphate <=> alpha-D-Glucose 6-phosphate. alpha-D-Glucose 6-phosphate <=> D-Fructose 6-phosphate (R13199, EC 5.3.1.9). Catalysed by glucose-6-phosphate isomerase: GPI (122420831).
10. alpha-D-Glucose 6-phosphate <=> beta-D-Glucose 6-phosphate (R02739, EC 5.3.1.9). Catalysed by glucose-6-phosphate isomerase: GPI.

Reductive pentose phosphate cycle (Calvin cycle) (module M00165, partly present):
1. CO2 + D-Ribulose 1,5-bisphosphate <=> 3-Phospho-D-glycerate. Reaction R00024. No gene is listed for this step.
2. 3-Phospho-D-glycerate <=> 3-Phospho-D-glyceroyl phosphate. ATP + 3-Phospho-D-glycerate <=> ADP + 3-Phospho-D-glyceroyl phosphate (R01512, EC 2.7.2.3). Catalysed by phosphoglycerate kinase: PGK2 (122429683), 122431240, PGK1 (122434969), 122440594, 122454293.
3. 3-Phospho-D-glyceroyl phosphate <=> D-Glyceraldehyde 3-phosphate. D-Glyceraldehyde 3-phosphate + Orthophosphate + NAD+ <=> 3-Phospho-D-glyceroyl phosphate + NADH + H+ (R01061, EC 1.2.1.12). Catalysed by glyceraldehyde 3-phosphate dehydrogenase (phosphorylating): GAPDH (122423367), 122428616, 122429816, 122439480, 122452169.
4. D-Glyceraldehyde 3-phosphate <=> Glycerone phosphate (R01015, EC 5.3.1.1). Catalysed by triosephosphate isomerase (TIM): TPI1 (122423971).
5. D-Glyceraldehyde 3-phosphate + Glycerone phosphate <=> D-Fructose 1,6-bisphosphate. D-Fructose 1,6-bisphosphate <=> Glycerone phosphate + D-Glyceraldehyde 3-phosphate (R01068, EC 4.1.2.13). Catalysed by fructose-bisphosphate aldolase, class I: ALDOB (122431997), ALDOA (122433601), ALDOC (122448485).
6. D-Fructose 1,6-bisphosphate <=> D-Fructose 6-phosphate. D-Fructose 1,6-bisphosphate + H2O <=> D-Fructose 6-phosphate + Orthophosphate (R00762, EC 3.1.3.11). Catalysed by fructose-1,6-bisphosphatase I: FBP1 (122431986), FBP2 (122431999).
7. D-Fructose 6-phosphate + D-Glyceraldehyde 3-phosphate <=> D-Erythrose 4-phosphate + D-Xylulose 5-phosphate. Reaction R01067 (TKTL2, TKT, TKTL1), as in step 8 of module M00004.
8. D-Erythrose 4-phosphate + Glycerone phosphate <=> Sedoheptulose 1,7-bisphosphate. Sedoheptulose 1,7-bisphosphate <=> Glycerone phosphate + D-Erythrose 4-phosphate (R01829, EC 4.1.2.13). Catalysed by fructose-bisphosphate aldolase, class I: ALDOB, ALDOA, ALDOC.
9. From the product of step 7: D-Erythrose 4-phosphate + D-Fructose 6-phosphate <=> Sedoheptulose 7-phosphate + D-Glyceraldehyde 3-phosphate. Reaction R08575 (TALDO1), as in step 7 of module M00004.
10. From the product of step 8: Sedoheptulose 1,7-bisphosphate <=> Sedoheptulose 7-phosphate. Reaction R01845. No gene is listed for this step.
11. Sedoheptulose 7-phosphate + D-Glyceraldehyde 3-phosphate <=> D-Ribose 5-phosphate + D-Xylulose 5-phosphate. Reaction R01641 (TKTL2, TKT, TKTL1), as in step 6 of module M00004.
12. D-Ribose 5-phosphate <=> D-Ribulose 5-phosphate. Reaction R01056 (RPIA), as in step 5 of module M00004.
13. From the product of step 11: D-Xylulose 5-phosphate <=> D-Ribulose 5-phosphate. Reaction R01529 (RPE), as in step 4 of module M00004.
14. D-Ribulose 5-phosphate <=> D-Ribulose 1,5-bisphosphate. Reaction R01523. No gene is listed for this step.

Further reactions:
  Acetyl-CoA <=> Malonyl-CoA. ATP + Acetyl-CoA + HCO3- <=> ADP + Orthophosphate + Malonyl-CoA (R00742, EC 6.4.1.2). Catalysed by acetyl-CoA carboxylase / biotin carboxylase 2: 122422201; acetyl-CoA carboxylase / biotin carboxylase 1: ACACA (122449757).
  3-Hydroxypropionyl-CoA <=> Propenoyl-CoA. 3-Hydroxypropionyl-CoA <=> Propenoyl-CoA + H2O (R03045, EC 4.2.1.17). Catalysed by enoyl-CoA hydratase: ECHS1 (122446154); enoyl-CoA hydratase / 3-hydroxyacyl-CoA dehydrogenase / 3,2-trans-enoyl-CoA isomerase: EHHADH (122444841); enoyl-CoA hydratase / long-chain 3-hydroxyacyl-CoA dehydrogenase: HADHA (122441976).
  Propanoyl-CoA <=> (S)-Methylmalonyl-CoA. ATP + Propanoyl-CoA + HCO3- <=> ADP + Orthophosphate + (S)-Methylmalonyl-CoA (R01859, EC 6.4.1.3). Catalysed by propionyl-CoA carboxylase alpha subunit: PCCA (122447653); propionyl-CoA carboxylase beta subunit: PCCB (122445296).
  (S)-Methylmalonyl-CoA <=> (R)-Methylmalonyl-CoA. (R)-Methylmalonyl-CoA <=> (S)-Methylmalonyl-CoA (R02765, EC 5.1.99.1). Catalysed by methylmalonyl-CoA/ethylmalonyl-CoA epimerase: MCEE (122419722).
  (R)-Methylmalonyl-CoA <=> Succinyl-CoA (R00833, EC 5.4.99.2). Catalysed by methylmalonyl-CoA mutase: MMUT (122429617).
  Succinate <=> Fumarate. Quinone + Succinate <=> Hydroquinone + Fumarate (R02164, EC 1.3.5.1). Catalysed by succinate dehydrogenase (ubiquinone) flavoprotein subunit: SDHA (122454570); succinate dehydrogenase (ubiquinone) iron-sulfur subunit: SDHB (122426359), 122427289; succinate dehydrogenase (ubiquinone) cytochrome b560 subunit: SDHC (122430311), 122447513, 122453259; succinate dehydrogenase (ubiquinone) membrane anchor subunit: SDHD (122449644), 122453299, 122453300.
  Fumarate <=> (S)-Malate. (S)-Malate <=> Fumarate + H2O (R01082, EC 4.2.1.2). Catalysed by fumarate hydratase, class II: FH (122452114).
  Crotonoyl-CoA <=> (S)-3-Hydroxybutanoyl-CoA. (S)-3-Hydroxybutanoyl-CoA <=> Crotonoyl-CoA + H2O (R03026, EC 4.2.1.17). Catalysed by enoyl-CoA hydratase: ECHS1; enoyl-CoA hydratase / 3-hydroxyacyl-CoA dehydrogenase / 3,2-trans-enoyl-CoA isomerase: EHHADH; enoyl-CoA hydratase / long-chain 3-hydroxyacyl-CoA dehydrogenase: HADHA.
  (S)-3-Hydroxybutanoyl-CoA <=> Acetoacetyl-CoA. (S)-3-Hydroxybutanoyl-CoA + NAD+ <=> Acetoacetyl-CoA + NADH + H+ (R01975, EC 1.1.1.35). Catalysed by 3-hydroxyacyl-CoA dehydrogenase: HADH (122422156); enoyl-CoA hydratase / 3-hydroxyacyl-CoA dehydrogenase / 3,2-trans-enoyl-CoA isomerase: EHHADH.
  Acetoacetyl-CoA <=> Acetyl-CoA. 2 Acetyl-CoA <=> CoA + Acetoacetyl-CoA (R00238, EC 2.3.1.9). Catalysed by acetyl-CoA C-acetyltransferase: ACAT2 (122433847), ACAT1 (122449485).
  Pyruvate <=> Oxaloacetate. ATP + Pyruvate + HCO3- <=> ADP + Orthophosphate + Oxaloacetate (R00344, EC 6.4.1.1). Catalysed by pyruvate carboxylase: PC (122430503).
  Oxaloacetate <=> (S)-Malate. (S)-Malate + NAD+ <=> Oxaloacetate + NADH + H+ (R00342, EC 1.1.1.37). Catalysed by malate dehydrogenase: MDH1 (122441825); malate dehydrogenase: MDH2 (122433041).
  2-Oxoglutarate <=> Isocitrate. Isocitrate + NADP+ <=> 2-Oxoglutarate + CO2 + NADPH + H+ (R00267, EC 1.1.1.42). Catalysed by isocitrate dehydrogenase: IDH2 (122419806), IDH1 (122426424).
  Isocitrate <=> cis-Aconitate. Isocitrate <=> cis-Aconitate + H2O (R01900, EC 4.2.1.3). Catalysed by aconitate hydratase: ACO2 (122423078), 122453014.
  cis-Aconitate <=> Citrate. Citrate <=> cis-Aconitate + H2O (R01325, EC 4.2.1.3). Catalysed by aconitate hydratase: ACO2, 122453014.
  Citrate <=> Acetyl-CoA. ATP + Citrate + CoA <=> ADP + Orthophosphate + Acetyl-CoA + Oxaloacetate (R00352, EC 2.3.3.8). Catalysed by ATP citrate (pro-S)-lyase: ACLY (122441777).
  (2S)-Ethylmalonyl-CoA <=> (2R)-Ethylmalonyl-CoA (R09979, EC 5.1.99.1). Catalysed by methylmalonyl-CoA/ethylmalonyl-CoA epimerase: MCEE.
  Oxaloacetate + Acetyl-CoA <=> Citrate. Citrate + CoA <=> Acetyl-CoA + H2O + Oxaloacetate (R00351, EC 2.3.3.1). Catalysed by citrate synthase: CS (122427308).
  Isocitrate <=> Oxalosuccinate. Isocitrate + NADP+ <=> Oxalosuccinate + NADPH + H+ (R01899, EC 1.1.1.42). Catalysed by isocitrate dehydrogenase: IDH2, IDH1.
  Oxalosuccinate <=> 2-Oxoglutarate. Oxalosuccinate <=> 2-Oxoglutarate + CO2 (R00268, EC 1.1.1.42). Catalysed by isocitrate dehydrogenase: IDH2, IDH1.
  2-Oxoglutarate <=> L-Glutamate. L-Glutamate + NADP+ + H2O <=> 2-Oxoglutarate + Ammonia + NADPH + H+ (R00248, EC 1.4.1.3). Catalysed by glutamate dehydrogenase (NAD(P)+): GLUD1 (122446244).
  Glutaryl-CoA <=> Crotonoyl-CoA. Glutaryl-CoA + Electron-transferring flavoprotein <=> Crotonoyl-CoA + Reduced electron-transferring flavoprotein + CO2 (R02488, EC 1.3.8.6). Catalysed by glutaryl-CoA dehydrogenase: GCDH (122440516).
  L-2-Aminoadipate <=> 2-Oxoadipate. L-2-Aminoadipate + 2-Oxoglutarate <=> 2-Oxoadipate + L-Glutamate (R01939, EC 2.6.1.39). Catalysed by kynurenine/2-aminoadipate aminotransferase: 122452979, 122452981.
  Glycine <=> L-Serine. 5,10-Methylenetetrahydrofolate + Glycine + H2O <=> Tetrahydrofolate + L-Serine (R00945, EC 2.1.2.1). Catalysed by glycine hydroxymethyltransferase: SHMT2 (122427446), SHMT1 (122444022).
  L-Serine <=> Hydroxypyruvate. L-Serine + Glyoxylate <=> Hydroxypyruvate + Glycine (R00588, EC 2.6.1.45). Catalysed by alanine-glyoxylate transaminase / serine-glyoxylate transaminase / serine-pyruvate transaminase: AGXT (122428409).
  Hydroxypyruvate <=> D-Glycerate. D-Glycerate + NAD+ <=> Hydroxypyruvate + NADH + H+ (R01388, EC 1.1.1.81). Catalysed by glyoxylate/hydroxypyruvate reductase: GRHPR (122452886).
  D-Glycerate <=> 2-Phospho-D-glycerate. D-Glycerate + ATP <=> 2-Phospho-D-glycerate + ADP (R08572, EC 2.7.1.165). Catalysed by glycerate 2-kinase: GLYCTK (122424877).
  2-Phospho-D-glycerate <=> Phosphoenolpyruvate. 2-Phospho-D-glycerate <=> Phosphoenolpyruvate + H2O (R00658, EC 4.2.1.11). Catalysed by enolase 1/2/3: ENO2 (122423269), ENO4 (122445891), ENO3 (122446564), ENO1 (122452488).
  5-Carboxy-2-pentenoyl-CoA <=> (3S)-3-Hydroxyadipyl-CoA. 5-Carboxy-2-pentenoyl-CoA + H2O <=> (3S)-3-Hydroxyadipyl-CoA (R06942, EC 4.2.1.17). Catalysed by enoyl-CoA hydratase: ECHS1; enoyl-CoA hydratase / 3-hydroxyacyl-CoA dehydrogenase / 3,2-trans-enoyl-CoA isomerase: EHHADH; enoyl-CoA hydratase / long-chain 3-hydroxyacyl-CoA dehydrogenase: HADHA.
  (3S)-3-Hydroxyadipyl-CoA <=> 3-Oxoadipyl-CoA. (3S)-3-Hydroxyadipyl-CoA + NAD+ <=> 3-Oxoadipyl-CoA + NADH + H+ (R06941, EC 1.1.1.35). Catalysed by 3-hydroxyacyl-CoA dehydrogenase: HADH; enoyl-CoA hydratase / 3-hydroxyacyl-CoA dehydrogenase / 3,2-trans-enoyl-CoA isomerase: EHHADH.
  Oxaloacetate <=> L-Aspartate. L-Aspartate + 2-Oxoglutarate <=> Oxaloacetate + L-Glutamate (R00355, EC 2.6.1.1). Catalysed by aspartate aminotransferase, cytoplasmic: GOT1L1 (122432603), GOT1 (122446100), 122446696; aspartate aminotransferase, mitochondrial: GOT2 (122420717).
  Pyruvate <=> L-Alanine. L-Alanine + 2-Oxoglutarate <=> Pyruvate + L-Glutamate (R00258, EC 2.6.1.2). Catalysed by alanine transaminase: GPT2 (122420733), GPT (122451428).
  Acetate <=> Acetyl-CoA. ATP + Acetate + CoA <=> AMP + Diphosphate + Acetyl-CoA (R00235, EC 6.2.1.1). Catalysed by acetyl-CoA synthetase: ACSS1 (122447802), ACSS2 (122448092).
  Formate + Tetrahydrofolate <=> 10-Formyltetrahydrofolate. Tetrahydrofolate + Formate + ATP <=> ADP + Orthophosphate + 10-Formyltetrahydrofolate (R00943, EC 6.3.4.3). Catalysed by methylenetetrahydrofolate dehydrogenase (NADP+) / methenyltetrahydrofolate cyclohydrolase / formyltetrahydrofolate synthetase: MTHFD1 (122443744).
  10-Formyltetrahydrofolate <=> 5,10-Methenyltetrahydrofolate. 5,10-Methenyltetrahydrofolate + H2O <=> 10-Formyltetrahydrofolate + H+ (R01655, EC 3.5.4.9). Catalysed by methylenetetrahydrofolate dehydrogenase (NADP+) / methenyltetrahydrofolate cyclohydrolase / formyltetrahydrofolate synthetase: MTHFD1.
  5,10-Methenyltetrahydrofolate <=> 5,10-Methylenetetrahydrofolate. 5,10-Methylenetetrahydrofolate + NADP+ <=> 5,10-Methenyltetrahydrofolate + NADPH (R01220, EC 1.5.1.5). Catalysed by methylenetetrahydrofolate dehydrogenase (NADP+) / methenyltetrahydrofolate cyclohydrolase / formyltetrahydrofolate synthetase: MTHFD1.
  (2R)-3-Sulfolactate <=> 3-Sulfopyruvate. (2R)-3-Sulfolactate + NAD+ <=> 3-Sulfopyruvate + NADH + H+ (R07136, EC 1.1.1.37). Catalysed by malate dehydrogenase: MDH1; malate dehydrogenase: MDH2.
  3-Oxopropanoate <=> Acetyl-CoA. 3-Oxopropanoate + CoA + NAD+ <=> Acetyl-CoA + CO2 + NADH + H+ (R00705, EC 1.2.1.18, 1.2.1.27). Catalysed by malonate-semialdehyde dehydrogenase (acetylating) / methylmalonate-semialdehyde dehydrogenase: ALDH6A1 (122443846).
  3-Oxopropanoate <=> Acetyl-CoA. 3-Oxopropanoate + CoA + NADP+ <=> Acetyl-CoA + CO2 + NADPH + H+ (R00706, EC 1.2.1.18). Catalysed by malonate-semialdehyde dehydrogenase (acetylating) / methylmalonate-semialdehyde dehydrogenase: ALDH6A1.
  Glycerone <=> Glycerone phosphate. ATP + Glycerone <=> ADP + Glycerone phosphate (R01011, EC 2.7.1.29). Catalysed by triose/dihydroxyacetone kinase / FAD-AMP lyase (cyclizing): TKFC (122431317).
  D-Fructose 6-phosphate <=> D-Fructose 1,6-bisphosphate. ATP + D-Fructose 6-phosphate <=> ADP + D-Fructose 1,6-bisphosphate (R00756, EC 2.7.1.11). Catalysed by 6-phosphofructokinase 1: PFKM (122427814), PFKL (122445406), PFKP (122447904).
  (S)-Malate <=> Pyruvate + CO2. (S)-Malate + NADP+ <=> Pyruvate + CO2 + NADPH + H+ (R00216, EC 1.1.1.40). Catalysed by malate dehydrogenase (oxaloacetate-decarboxylating)(NADP+): ME1 (122422499), ME3 (122430665).
  Sulfate <=> Adenylyl sulfate. ATP + Sulfate <=> Diphosphate + Adenylyl sulfate (R00529, EC 2.7.7.4). Catalysed by 3'-phosphoadenosine 5'-phosphosulfate synthase: PAPSS1 (122422081), PAPSS2 (122446194).
  Adenylyl sulfate <=> 3'-Phosphoadenylyl sulfate. ATP + Adenylyl sulfate <=> ADP + 3'-Phosphoadenylyl sulfate (R00509, EC 2.7.1.25). Catalysed by 3'-phosphoadenosine 5'-phosphosulfate synthase: PAPSS1, PAPSS2.
  Acetaldehyde <=> Acetate. Acetaldehyde + NAD+ + H2O <=> Acetate + NADH + H+ (R00710, EC 1.2.1.3). Catalysed by aldehyde dehydrogenase (NAD+): ALDH2 (122422705), ALDH3A2 (122444313), ALDH1B1 (122452789); aldehyde dehydrogenase family 9 member A1: ALDH9A1 (122429812); aldehyde dehydrogenase family 7 member A1: 122423739, ALDH7A1 (122440104).
  Acetaldehyde <=> Acetate. Acetaldehyde + NADP+ + H2O <=> Acetate + NADPH + H+ (R00711, EC 1.2.1.5). Catalysed by aldehyde dehydrogenase (NAD(P)+): ALDH3B1 (122431081), 122431337, ALDH3A1 (122444428).
  Ethylene oxide <=> Ethylene glycol. Ethylene oxide + H2O <=> Ethylene glycol (R05842, EC 3.3.2.10). Catalysed by soluble epoxide hydrolase / lipid-phosphate phosphatase: EPHX2 (122431866).
  Glycolate <=> Glyoxylate. Glycolate + NADP+ <=> Glyoxylate + NADPH + H+ (R00465, EC 1.1.1.79). Catalysed by glyoxylate/hydroxypyruvate reductase: GRHPR.
  Glycolate <=> Glyoxylate. Glycolate + Oxygen <=> Glyoxylate + Hydrogen peroxide (R00475, EC 1.1.3.15). Catalysed by (S)-2-hydroxy-acid oxidase: HAO2 (122435377), HAO1 (122448681).
  Succinate <=> Succinyl-CoA. ITP + Succinate + CoA <=> IDP + Orthophosphate + Succinyl-CoA (R00727, EC 6.2.1.4). Catalysed by succinyl-CoA synthetase alpha subunit: SUCLG1 (122441723); succinyl-CoA synthetase beta subunit: SUCLG2 (122425158), SUCLA2 (122447391).
  Fumarate + Acetoacetate <=> 4-Fumarylacetoacetate. Acetoacetate + Fumarate <=> 4-Fumarylacetoacetate + H2O (R01364, EC 3.7.1.2). Catalysed by fumarylacetoacetase: FAH (122455301).
  Pyruvate <=> Phosphoenolpyruvate. ATP + Pyruvate <=> ADP + Phosphoenolpyruvate (R00200, EC 2.7.1.40). Catalysed by pyruvate kinase: PKM (122443122).
  Pyruvate <=> Acetyl-CoA. Pyruvate + CoA + NAD+ <=> Acetyl-CoA + CO2 + NADH + H+ (R00209, EC 1.2.1.104). Catalysed by pyruvate dehydrogenase E1 component subunit alpha: PDHA2 (122422308), 122435189, 122435300; pyruvate dehydrogenase E1 component subunit beta: PDHB (122424316); dihydrolipoyl dehydrogenase: DLD (122438319); pyruvate dehydrogenase E2 component (dihydrolipoyllysine-residue acetyltransferase): DLAT (122449641).
  Succinate semialdehyde <=> Succinate. Succinate semialdehyde + NAD+ + H2O <=> Succinate + NADH + H+ (R00713, EC 1.2.1.24). Catalysed by succinate-semialdehyde dehydrogenase: ALDH5A1 (122429620).
  Oxaloacetate <=> Phosphoenolpyruvate. GTP + Oxaloacetate <=> GDP + Phosphoenolpyruvate + CO2 (R00431, EC 4.1.1.32). Catalysed by phosphoenolpyruvate carboxykinase (GTP): PCK2 (122443177), PCK1 (122448662).
  Oxaloacetate <=> Phosphoenolpyruvate. ITP + Oxaloacetate <=> IDP + Phosphoenolpyruvate + CO2 (R00726, EC 4.1.1.32). Catalysed by phosphoenolpyruvate carboxykinase (GTP): PCK2, PCK1.
  L-Glutamate <=> 2-Oxoglutarate. L-Glutamate + NAD+ + H2O <=> 2-Oxoglutarate + Ammonia + NADH + H+ (R00243, EC 1.4.1.3). Catalysed by glutamate dehydrogenase (NAD(P)+): GLUD1.
